# Degradation of flavonoids - Pseudoalteromonas sp. R3
KEGG pathway psrr00946
Organism: Pseudoalteromonas sp. R3 (Prokaryotes > Bacteria > other Gammaproteobacteria > Pseudoalteromonas)
Derived from the reference map by orthology, which does not show that the pathway is active here.
Class: Metabolism > Biosynthesis of other secondary metabolites

## Reactions
  Daidzin => Daidzein. Daidzin + H2O <=> Daidzein + beta-D-Glucose (R13051, EC 3.2.1.21). Catalysed by beta-glucosidase: ELR70_01250.
  Genistin => Genistein. Genistin + H2O <=> Genistein + beta-D-Glucose (R13052, EC 3.2.1.21). Catalysed by beta-glucosidase: ELR70_01250.
  Isoquercitrin => Quercetin. Isoquercitrin + H2O <=> Quercetin + beta-D-Glucose (R13065, EC 3.2.1.21). Catalysed by beta-glucosidase: ELR70_01250.
  Naringenin 7-O-beta-D-glucoside => Naringenin. Naringenin 7-O-beta-D-glucoside + H2O <=> Naringenin + beta-D-Glucose (R13081, EC 3.2.1.21). Catalysed by beta-glucosidase: ELR70_01250.
